Methylglyoxal Metabolism in an organism or community that the file does not name
Subsystem of iECOK1_1307 (pascalaldo/bigg_models_data), a genome-scale metabolic model of an organism or community that the file does not name. It holds 9 reactions and 8 genes.

- H2O + Aminoacetone + O2 -> Ammonium + Methylglyoxal + Hydrogen peroxide in the cytosol. Aminoacetone:oxygen oxidoreductase(deaminating)(flavin-containing) (EC 1.4.3.21, 1.4.3.4, 1.4.3.6), no gene assigned.
- NADPH + Methylglyoxal + H+ -> Acetol + NADP+ in the cytosol. aldose reductase (methylglyoxal) (EC 1.1.1, 1.1.1.-), encoded by ECOK1_3428 or ECOK1_0210 or ECOK1_1900 or ECOK1_3419.
- H2O + Methylglyoxal -> D-Lactate + H+ in the cytosol. glyoxalase III (EC 4.2.1.130), no gene assigned.
- Methylglyoxal + H+ + NADH -> D-Lactaldehyde + NAD+ in the cytosol. D-Lactaldehyde:NAD+ 1-oxidoreductase (EC 1.1.1.78, 1.1.1.79), encoded by ECOK1_4418.
- H+ + D-Lactaldehyde + NADH <-> (R)-Propane-1,2-diol + NAD+ in the cytosol. lacaldehyde reductase (R-propane-1,2-diol forming) (EC 1.1.1.77), no gene assigned.
- NADPH + Methylglyoxal + H+ -> L-Lactaldehyde + NADP+ in the cytosol. L-Lactaldehyde:NADP+ 1-oxidoreductase (EC 1.1.1.283, 1.2.1.49), no gene assigned.
- Methylglyoxal + Reduced glutathione -> (R)-S-Lactoylglutathione in the cytosol. lactoylglutathione lyase (EC 4.4.1.5), encoded by ECOK1_1770.
- H2O + (R)-S-Lactoylglutathione -> Reduced glutathione + D-Lactate + H+ in the cytosol. hydroxyacylglutathione hydrolase (EC 3.1.2.6), encoded by ECOK1_0214.
- Dihydroxyacetone phosphate -> Methylglyoxal + Phosphate in the cytosol. methylglyoxal synthase (EC 4.2.3.3), encoded by ECOK1_1023.

Genes: ECOK1_3428, ECOK1_0210, ECOK1_1900, ECOK1_3419, ECOK1_0214, ECOK1_4418, ECOK1_1770, ECOK1_1023